De Novo Triacylglycerol Biosynthesis TG(8:0/8:0/15:0) (SMP0104757, PW105798)

Organism: Rattus norvegicus
Category: Metabolite Pathway / Metabolic

Steps:
1. NADH + Dihydroxyacetone phosphate + Hydrogen Ion => NAD + Glycerol 3-phosphate; catalyst: Glycerol-3-phosphate dehydrogenase [NAD(+)], cytoplasmic (Gpd1l)
2. Octanoyl-CoA + Glycerol 3-phosphate => Coenzyme A + LPA(8:0/0:0); catalyst: Glycerol-3-phosphate acyltransferase 2, mitochondrial (Gpat2)
3. Transport: LPA(8:0/0:0) [Mitochondrial Outer Membrane] => LPA(8:0/0:0) [Endoplasmic Reticulum Membrane]
4. LPA(8:0/0:0) + Octanoyl-CoA => Coenzyme A + PA(8:0/8:0); catalyst: 1-acylglycerol-3-phosphate O-acyltransferase 1
5. PA(8:0/8:0) + Water => DG(8:0/8:0/0:0) + Phosphate; catalyst: Lipin 2
6. DG(8:0/8:0/0:0) + Pentadecanoyl-CoA => Coenzyme A + TG(8:0/8:0/15:0); catalyst: Diacylglycerol O-acyltransferase (Dgat1)

Linked pathways:
Glycolysis via Dihydroxyacetone phosphate

Proteins:
Glycerol-3-phosphate dehydrogenase [NAD(+)] (Gpd1l, D3ZAP9); Glycerol-3-phosphate acyltransferase 2, mitochondrial (Gpat2, D3ZI76); 1-acylglycerol-3-phosphate O-acyltransferase 1; Lipin 2; Diacylglycerol O-acyltransferase 1 (Dgat1, Q9ERM3)

Metabolites:
Coenzyme A; DG(8:0/8:0/0:0); Dihydroxyacetone phosphate; Glycerol 3-phosphate; Hydrogen Ion; LPA(8:0/0:0); NAD; NADH; Octanoyl-CoA; PA(8:0/8:0); Pentadecanoyl-CoA; Phosphate; TG(8:0/8:0/15:0); Water

Description:
A triglyceride (TG, triacylglycerol, TAG, or triacylglyceride) is an ester derived from glycerol and three fatty acids. Triglycerides are the main constituents of body fat in humans and other animals, as well as vegetable fat. They are also present in the blood to enable the bidirectional transference of adipose fat and blood glucose from the liver, and are a major component of human skin oils (Wikipedia). De novo biosynthesis of triglycerides is also known as the phosphatidic acid pathway, and it is mainly associated with the liver and adipose tissue. All membrane-localized enzymes are coloured dark green in the image. First, dihydroxyacetone phosphate (or glycerone phosphate) from glycolysis is used by the cytosolic enzyme glycerol-3-phosphate dehydrogenase [NAD(+)] to synthesize sn-glycerol 3-phosphate. Second, the mitochondrial outer membrane enzyme glycerol-3-phosphate acyltransferase esterifies an acyl-group to the sn-1 position of sn-glycerol 3-phosphate to form 1-acyl-sn-glycerol 3-phosphate (lysophosphatidic acid or LPA). The next three steps are localized to the endoplasmic reticulum membrane. The enzyme 1-acyl-sn-glycerol-3-phosphate acyltransferase converts LPA into phosphatidic acid (1,2-diacyl-sn-glycerol 3-phosphate) by esterifying an acyl-group to the sn-2 position of the glycerol backbone. Next, magnesium-dependent phosphatidate phosphatase catalyzes the conversion of phosphatidic acid into diacylglycerol. Last, the enzyme diacylglycerol O-acyltransferase synthesizes triacylglycerol from diacylglycerol and a fatty acyl-CoA.

References:
PMID 15057822, PMID 22673903